oleate biosynthesis III (cyanobacteria) in Phenylobacterium zucineum
Subsystem of Phenylobacterium-zucineum (paromita98/RECONSTRUCTION-OF-GENOME-SCALE-METABOLIC-MODEL), a genome-scale metabolic model of Phenylobacterium zucineum. It holds 17 reactions.

1. Acyl-CoA:2-acyl-sn-glycerol-3-phosphate O-acyltransferase (rxn06141_c0), EC 2.3.1.51
   Acyl-CoA + 2-Acyl-sn-glycerol 3-phosphate -> H+ + CoA + 1,2-diacyl-sn-glycerol 3-phosphate  (cytosol)
   KEGG R02242; MetaNetX MNXR107401

2. 1-tetradecanoyl-sn-glycerol 3-phosphate O-acyltransferase (n-C12:0) (rxn08083_c0), EC 2.3.1.51
   H+ + Dodecanoyl-ACP + 1-dodecanoyl-sn-glycerol 3-phosphate -> ACP + 1,2-didodecanoyl-sn-glycerol 3-phosphate  (cytosol)

3. 1-tetradecanoyl-sn-glycerol 3-phosphate O-acyltransferase (n-C14:0) (rxn08084_c0), EC 2.3.1.51
   H+ + Myristoyl-ACP + 1-tetradecanoyl-sn-glycerol 3-phosphate <-> ACP + 1,2-ditetradecanoyl-sn-glycerol 3-phosphate  (cytosol)
   MetaNetX MNXR120588

4. 1-tetradec-7-enoyl-sn-glycerol 3-phosphate O-acyltransferase (n-C14:1) (rxn08085_c0), EC 2.3.1.51
   Tetradecenoyl-ACP + 1-tetradec-7-enoyl-sn-glycerol 3-phosphate -> ACP + 1,2-ditetradec-7-enoyl-sn-glycerol 3-phosphate  (cytosol)

5. 1-hexadecanoyl-sn-glycerol 3-phosphate O-acyltransferase (n-C16:0) (rxn08086_c0), EC 2.3.1.51
   Palmitoyl-ACP + 1-hexadecanoyl-sn-glycerol 3-phosphate -> ACP + 1,2-dihexadecanoyl-sn-glycerol 3-phosphate  (cytosol)

6. 1-hexadec-7-enoyl-sn-glycerol 3-phosphate O-acyltransferase (n-C16:1) (rxn08087_c0), EC 2.3.1.51
   Hexadecenoyl-ACP + 1-hexadec-9-enoyl-sn-glycerol 3-phosphate -> ACP + 1,2-dihexadec-9-enoyl-sn-glycerol 3-phosphate  (cytosol)

7. 1-octadecanoyl-sn-glycerol 3-phosphate O-acyltransferase (n-C18:0) (rxn08088_c0), EC 2.3.1.51
   H+ + Octadecanoyl-ACP + 1-octadecanoyl-sn-glycerol 3-phosphate -> ACP + 1,2-dioctadecanoyl-sn-glycerol 3-phosphate  (cytosol)

8. 1-octadec-7-enoyl-sn-glycerol 3-phosphate O-acyltransferase (n-C18:1) (rxn08089_c0), EC 2.3.1.51
   Octadecenoyl-ACP + 1-octadec-11-enoyl-sn-glycerol 3-phosphate -> ACP + 1,2-dioctadec-11-enoyl-sn-glycerol 3-phosphate  (cytosol)

9. palmitoyl-1-acylglycerol-3-phosphate O-acyltransferase (rxn10211_c0), EC 2.3.1.51
   Palmitoyl-CoA + 1-hexadecanoyl-sn-glycerol 3-phosphate -> CoA + 1,2-dihexadecanoyl-sn-glycerol 3-phosphate  (cytosol)

10. myristoyl-1-acylglycerol-3-phosphate O-acyltransferase (rxn10212_c0), EC 2.3.1.51
   H+ + Myristoyl-CoA + 1-tetradecanoyl-sn-glycerol 3-phosphate -> CoA + 1,2-ditetradecanoyl-sn-glycerol 3-phosphate  (cytosol)
   MetaNetX MNXR120587

11. stearoyl-1-acylglycerol-3-phosphate O-acyltransferase (rxn10213_c0), EC 2.3.1.51
   H+ + strcoa + 1-octadecanoyl-sn-glycerol 3-phosphate -> CoA + 1,2-dioctadecanoyl-sn-glycerol 3-phosphate  (cytosol)

12. isoheptadecanoyl-1-acylglycerol-3-phosphate O-acyltransferase (rxn10214_c0), EC 2.3.1.51
   fa11coa + 1-isoheptadecanoyl-sn-glycerol 3-phosphate -> H+ + CoA + 1,2-diisoheptadecanoyl-sn-glycerol 3-phosphate  (cytosol)

13. anteisoheptadecanoyl-1-acylglycerol-3-phosphate O-acyltransferase (rxn10215_c0), EC 2.3.1.51
   fa12coa + 1-anteisoheptadecanoyl-sn-glycerol 3-phosphate -> H+ + CoA + 1,2-dianteisoheptadecanoyl-sn-glycerol 3-phosphate  (cytosol)

14. isotetradecanoyl-1-acylglycerol-3-phosphate O-acyltransferase (rxn10216_c0), EC 2.3.1.51
   fa1coa + 1-isotetradecanoyl-sn-glycerol 3-phosphate -> H+ + CoA + 1,2-diisotetradecanoyl-sn-glycerol 3-phosphate  (cytosol)

15. isopentadecanoyl-1-acylglycerol-3-phosphate O-acyltransferase (rxn10217_c0), EC 2.3.1.51
   fa3coa + 1-isopentadecanoyl-sn-glycerol 3-phosphate -> H+ + CoA + 1,2-diisopentadecanoyl-sn-glycerol 3-phosphate  (cytosol)

16. anteisopentadecanoyl-1-acylglycerol-3-phosphate O-acyltransferase (rxn10218_c0), EC 2.3.1.51
   fa4coa + 1-anteisopentadecanoyl-sn-glycerol 3-phosphate -> H+ + CoA + 1,2-dianteisopentadecanoyl-sn-glycerol 3-phosphate  (cytosol)

17. isohexadecanoyl-1-acylglycerol-3-phosphate O-acyltransferase (rxn10219_c0), EC 2.3.1.51
   fa6coa + 1-isohexadecanoyl-sn-glycerol 3-phosphate -> H+ + CoA + 1,2-diisohexadecanoyl-sn-glycerol 3-phosphate  (cytosol)